One subsystem of AGORA2 Mycobacterium abscessus 3A 0930 S, a genome-scale metabolic model of Mycobacterium abscessus 3A 0930 S, version 2.01: 5 reactions and 9 genes.
Reactions are grouped by the subsystem they have in other AGORA2 strains.

1. (5-Glutamyl)-peptide:amino-acid 5-glutamyltransferase, EC 2.3.2.2
   L-3-Cyanoalanine + L-glutamate + H+ <-> gamma-Glutamyl-beta-cyanoalanine + H2O  (cytoplasm)
   Genes: HJ92_RS11875 or HJ92_RS13555
   MetaNetX MNXR74185

2. (5-Glutamyl)-peptide:amino-acid 5-glutamyltransferase, EC 2.3.2.2
   L-3-Cyanoalanine + L-glutamate + 2 H+ -> gamma-Glutamyl-3-aminopropiononitrile + CO2 + H2O  (cytoplasm)
   Genes: HJ92_RS13555 or HJ92_RS11875
   MetaNetX MNXR79647

3. Alanyl Aminopeptidase (Cys-Gly), EC 3.4.11.1, 3.4.11.2, 3.4.11.23, 3.4.13.-, 3.4.13.18
   L-cysteinylglycine + H2O -> L-cysteine + Glycine  (cytoplasm)
   Genes: HJ92_RS06865 or HJ92_RS09895 or HJ92_RS00460 or HJ92_RS0125670 or HJ92_RS11625 or HJ92_RS19360
   Rhea 28786; KEGG R00899; MetaNetX MNXR95828

4. Gamma-glutamyltransferase, EC 2.3.2.2
   L-cysteinylglycine + L-glutamate -> Reduced glutathione + H2O  (cytoplasm)
   Genes: HJ92_RS13555 or HJ92_RS11875
   MetaNetX MNXR31648

5. Glutathione Peroxidase, EC 1.11.1.9
   2 Reduced glutathione + Hydrogen peroxide -> Oxidized glutathione + 2 H2O  (cytoplasm)
   Genes: HJ92_RS13510
   MetaNetX MNXR2828

Genes: HJ92_RS11875, HJ92_RS13555, HJ92_RS06865, HJ92_RS09895, HJ92_RS00460, HJ92_RS0125670, HJ92_RS11625, HJ92_RS19360, HJ92_RS13510

Subsystem: Glutathione metabolism